GCA_014931415.1 (dienerlab/2026_strain_course): purine nucleobases degradation II (anaerobic)
Organism: an organism or community that the file does not name
11 reactions and 8 genes.

reaction | equation | compartment | EC | gene rule | PMID
rxn00173_c0: acetyl-CoA:phosphate acetyltransferase | Phosphate + Acetyl-CoA <=> CoA + Acetylphosphate | cytosol | 2.3.1.8 | CP063121_1_1371 | -
rxn00225_c0: ATP:acetate phosphotransferase | ATP + Acetate <=> ADP + Acetylphosphate | cytosol | 2.7.2.1 | CP063121_1_1372 or CP063121_1_492 | -
rxn00907_c0: 5,10-methylenetetrahydrofolate:NADP+ oxidoreductase | NADP + 5-10-Methylenetetrahydrofolate <=> NADPH + 5-10-Methenyltetrahydrofolate | cytosol | 1.5.1.5 | CP063121_1_816 | -
rxn01211_c0: 5,10-Methenyltetrahydrofolate 5-hydrolase(decyclizing) | H2O + 5-10-Methenyltetrahydrofolate <=> H+ + 10-Formyltetrahydrofolate | cytosol | 3.5.4.9 | CP063121_1_816 | -
rxn00691_c0: 10-Formyltetrahydrofolate amidohydrolase | H2O + 10-Formyltetrahydrofolate => H+ + Formate + Tetrahydrofolate | cytosol | 3.5.1.10 | CP063121_1_1296 | -
rxn00371_c0: Formate:NAD+ oxidoreductase | NAD + Formate => CO2 + NADH | cytosol | 1.17.1.9 | CP063121_1_1213 | -
rxn00692_c0: 5,10-Methylenetetrahydrofolate:glycine hydroxymethyltransferase | H2O + Glycine + 5-10-Methylenetetrahydrofolate <=> L-Serine + Tetrahydrofolate | cytosol | 2.1.2.1 | CP063121_1_104 | -
rxn00165_c0: L-serine ammonia-lyase | L-Serine => Pyruvate + NH3 | cytosol | 4.3.1.19 | CP063121_1_529 | -
rxn15964_c0: 5,10-methylenetetrahydromethanopterin:glycine hydroxymethyltransferase | L-Serine + H4MPT => H2O + Glycine + 5,10-Methylenetetrahydromethanopterin | cytosol | 2.1.2.1 | CP063121_1_104 | - Closed in the default model.
rxn00985_c0: ATP:propanoate phosphotransferase | ATP + Propionate <=> ADP + Propionyl phosphate | cytosol | 2.7.2.15, 2.7.2.1 | CP063121_1_1372 or CP063121_1_492 | -
rxn44493_c0: 2-iminopropanoate deaminase | H2O + 2-iminiopropanoate => Pyruvate + NH3 | cytosol | 3.5.99.10 | - | -

Genes: CP063121_1_529, CP063121_1_1371, CP063121_1_1372, CP063121_1_492, CP063121_1_1213, CP063121_1_1296, CP063121_1_104, CP063121_1_816